One subsystem of Path2Models BMID000000140721, a genome-scale metabolic model of Shigella flexneri serotype 5b (strain 8401): 10 reactions and 10 genes.
The model assigns no subsystems; reactions are grouped by the KEGG pathway of their KEGG reaction, so a group may be only a fragment of its pathway. Arrows are two-way because the pipeline did not curate directions.

1. (S)-3-Hydroxybutanoyl-CoA hydro-lyase, EC 4.2.1.-, 4.2.1.116, 4.2.1.17, 4.2.1.55
   H2O + crotonoyl-CoA(4-) ⇌ (S)-3-hydroxybutanoyl-CoA(4-)  (intracellular)
   Genes: SFV_2409 or SFV_3654

2. 4-Nitrophenyl phosphate phosphohydrolase, EC 3.1.3.1, 3.1.3.2, 3.1.3.41
   H2O + 4-nitrophenyl phosphate ⇌ H(+) + 4-nitrophenolate + phosphate  (intracellular)
   Genes: SFV_0346 or SFV_0989 or SFV_4158

3. R05420, EC 3.1.1.-, 3.1.1.92
   H2O + 4-sulfomuconolactone ⇌ H(+) + maleylacetate + HSO(3)(-)  (intracellular)
   Genes: SFV_0449

4. 4-hydroxybenzoate carboxy-lyase (phenol-forming), EC 4.1.1.61
   H(+) + 4-hydroxybenzoate ⇌ CO(2) + phenol  (intracellular)
   Genes: MetaCyc_GHZM_2756_MONOMER

5. R07697, EC 1.14.-.-
   boric acid + phenol ⇌ phenylboronic acid + dioxygen  (intracellular)
   Genes: SFV_1427

6. R05265, EC 1.14.-.-
   3 H(+) + 2-hydroxy-4-nitrophenolate + dioxygen ⇌ nitrite + H2O + benzene-1,2,4-triol  (intracellular)
   Genes: SFV_1427

7. nitrobenzene 1,2-dioxygenase, EC 1.14.-.-
   H(+) + dioxygen + nitrobenzene ⇌ nitrite + catechol  (intracellular)
   Genes: SFV_1427

8. Anthranilate,NADH:oxygen oxidoreductase (1,2-hydroxylating, deaminating, decarboxylating), EC 1.14.12.1
   3 H(+) + NADH(2-) + anthranilate + dioxygen ⇌ CO(2) + NH4(+) + catechol + NAD(+)  (intracellular)
   Genes: SFV_2588 or SFV_2590

9. Anthranilate,NADPH:oxygen oxidoreductase (1,2-hydroxylating, deaminating, decarboxylating), EC 1.14.12.1
   3 H(+) + anthranilate + dioxygen + NADPH ⇌ CO(2) + NH4(+) + catechol + NADP(+)  (intracellular)
   Genes: SFV_2588 or SFV_2590

10. aniline dioxygenase, EC 1.14.-.-
   dioxygen + aniline ⇌ NH4(+) + catechol  (intracellular)
   Genes: SFV_1427

Subsystem: Aminobenzoate degradation